One subsystem of AGORA2 Escherichia coli 97 0003, a genome-scale metabolic model of Escherichia coli 97 0003, version 2.01: 28 reactions and 18 genes.

1. oxidoreductase, EC 1.14.13.-
   2-Octaprenyl-3-methyl-6-methoxy-1,4-benzoquinone + NADPH + O2 -> H2O + NADP+ + 2-Octaprenyl-3-methyl-5-hydroxy-6-methoxy-1,4-benzoquinone  (cytosol)
   Genes: 1005416.3.930_16.peg
   MetaNetX MNXR60025

2. 3-demethylubiquinone-9 3-o-methyltransferase, EC 2.1.1.64
   S-Adenosyl-L-methionine + 2-Octaprenyl-3-methyl-5-hydroxy-6-methoxy-1,4-benzoquinone <-> S-Adenosyl-L-homocysteine + Ubiquinone-8  (cytosol)
   Genes: 1005416.3.3010_11.peg or 1005416.3.3010_11.peg
   MetaNetX MNXR85363

3. S-adenosylmethione,2-demthylmenaquinone methyltransferase (menaquinone 7)
   S-Adenosyl-L-homocysteine + Menaquinol 7 + NADP+ -> 2-Demethylmenaquinone 7 + S-Adenosyl-L-methionine + NADPH  (cytosol)
   MetaNetX MNXR93929

4. 1,4-dihydroxy-2-naphthoate polyprenyltransferase, EC 2.5.1.74
   2-Demethylmenaquinone 7 + CO2 + NADH + Diphosphate -> 1,4-Dihydroxy-2-naphthoate + all-trans-Heptaprenyl diphosphate + NAD+  (cytosol)
   MetaNetX MNXR79883

5. 1,4-dihydroxy-2-naphthoate octaprenyltransferase (EC 2.5.1.74)
   1,4-Dihydroxy-2-naphthoate + Phytyl diphosphate <-> CO2 + Demethylphylloquinone + H+ + Diphosphate  (cytosol)
   Genes: WP_001308187.1
   MetaNetX MNXR74896

6. 1,4-dihydroxy-2-naphthoate octaprenyltransferase
   1,4-Dihydroxy-2-naphthoate + all-trans-Octaprenyl diphosphate -> 2-Demethylmenaquinone 8 + CO2 + H+ + Diphosphate  (cytosol)
   Genes: 1005416.3.4816.peg

7. S-adenosylmethione:2-demthylmenaquinone methyltransferase (menaquinone 8)
   2-Demethylmenaquinone 8 + S-Adenosyl-L-methionine <-> S-Adenosyl-L-homocysteine + H+ + Menaquinone 8  (cytosol)
   Genes: 1005416.3.4709.peg
   MetaNetX MNXR68360

8. 1,4-dihydroxy-2-naphthoate octaprenyltransferase, EC 2.5.1.74
   1,4-Dihydroxy-2-naphthoate + H+ + all-trans-Octaprenyl diphosphate -> 2-Demethylmenaquinol 8 + CO2 + Diphosphate  (cytosol)
   Genes: WP_001308187.1
   MetaNetX MNXR55224

9. S-adenosylmethione:2-demthylmenaquinole methyltransferase (menaquinone 8), EC 2.1.1.163
   2-Demethylmenaquinol 8 + S-Adenosyl-L-methionine -> S-Adenosyl-L-homocysteine + H+ + Menaquinol 8  (cytosol)
   MetaNetX MNXR710

10. 3-Dimethylubiquinonol 3-methyltransferase, EC 2.1.1.64
   2-Octaprenyl-3-methyl-5-hydroxy-6-methoxy-1,4-benzoquinol + S-Adenosyl-L-methionine -> S-Adenosyl-L-homocysteine + H+ + Ubiquinol-8  (cytosol)
   MetaNetX MNXR1632

11. 2-octaprenyl-6-hydroxyphenol methylase, EC 2.1.1.222, 2.1.1.64
   2-Octaprenyl-6-hydroxyphenol + S-Adenosyl-L-methionine -> 2-Octaprenyl-6-methoxyphenol + S-Adenosyl-L-homocysteine + H+  (cytosol)
   Genes: 1005416.3.3010_11.peg or 1005416.3.3010_11.peg
   MetaNetX MNXR3953

12. 2-octaprenyl-6-methoxyphenol hydroxylase, EC 1.14.13.-
   2-Octaprenyl-6-methoxyphenol + O2 -> 2-Octaprenyl-6-methoxy-1,4-benzoquinone + H2O  (cytosol)
   Genes: 1005416.3.3743.peg
   MetaNetX MNXR80794

13. 2-octaprenyl-6-methoxyphenol hydroxylase (anaerobic), EC 1.14.13.-
   2-Octaprenyl-6-methoxyphenol + 2 ATP + 3 H2O + NAD+ -> 2-Octaprenyl-6-methoxy-1,4-benzoquinol + 2 ADP + 3 H+ + NADH + 2 phosphate  (cytosol)

14. 2-Octaprenyl-6-methoxy-benzoquinol methylase, EC 2.1.1.201
   2-Octaprenyl-6-methoxy-1,4-benzoquinol + S-Adenosyl-L-methionine -> 2-Octaprenyl-3-methyl-6-methoxy- 1,4-benzoquinol + S-Adenosyl-L-homocysteine + H+  (cytosol)
   MetaNetX MNXR69584

15. 2-Octaprenyl-3-methyl-6-methoxy-1,4-benzoquinol hydroxylase (anaerobic), EC 1.14.13.-
   2-Octaprenyl-3-methyl-6-methoxy- 1,4-benzoquinol + 2 ATP + 3 H2O + NAD+ -> 2-Octaprenyl-3-methyl-5-hydroxy-6-methoxy-1,4-benzoquinol + 2 ADP + 3 H+ + NADH + 2 phosphate  (cytosol)
   MetaNetX MNXR69587

16. Chorismate pyruvate lyase, EC 4.1.3.40
   chorismate -> 4-hydroxybenzoate + Pyruvate  (cytosol)
   Genes: 1005416.3.4977_1.peg
   MetaNetX MNXR1161

17. Hydroxybenzoate octaprenyltransferase, EC 2.5.1.39
   4-hydroxybenzoate + all-trans-Octaprenyl diphosphate -> 3-Octaprenyl-4-hydroxybenzoate + Diphosphate  (cytosol)
   Genes: 1005416.3.4978_4.peg
   MetaNetX MNXR55621

18. Octaprenyl-hydroxybenzoate decarboxylase, EC 4.1.1.-
   3-Octaprenyl-4-hydroxybenzoate + H+ -> 2-Octaprenylphenol + CO2  (cytosol)
   Genes: 1005416.3.4717_6.peg
   MetaNetX MNXR3978

19. 2-Octaprenylphenol hydroxylase (anaerobic)
   2-Octaprenylphenol + 2 ATP + 3 H2O + NAD+ -> 2-Octaprenyl-6-hydroxyphenol + 2 ADP + 3 H+ + NADH + 2 phosphate  (cytosol)
   MetaNetX MNXR3981

20. 2 succinyl 6 hydroxy 2 4 cyclohexadiene 1 carboxylate synthase, EC 4.2.99.20, 2.2.1.9
   2-Oxoglutarate + H+ + Isochorismate <-> 2-Succinyl-6-hydroxy-2,4-cyclohexadiene-1-carboxylate + CO2 + Pyruvate  (cytosol)
   MetaNetX MNXR27537

21. O-succinylbenzoate-CoA synthase, EC 4.2.1.-
   2-Succinyl-6-hydroxy-2,4-cyclohexadiene-1-carboxylate -> H2O + o-Succinylbenzoate  (cytosol)
   Genes: 1005416.3.3045.peg
   MetaNetX MNXR4945

22. o-succinylbenzoate-CoA ligase, EC 6.2.1.26
   ATP + CoA + o-Succinylbenzoate -> AMP + Diphosphate + O-Succinylbenzoyl-CoA  (cytosol)
   Genes: 1005416.3.3044.peg
   MetaNetX MNXR4944

23. 1,4-dihydroxy-2-naphthoyl-CoA synthase
   H+ + O-Succinylbenzoyl-CoA -> 1,4-Dihydroxy-2-naphthoyl-CoA + H2O  (cytosol)
   Genes: EC970003_RS10050

24. 1,4-dihydroxy-2-naphthoyl-CoA hydrolase
   1,4-Dihydroxy-2-naphthoyl-CoA + H2O -> CoA + 1,4-Dihydroxy-2-naphthoate + H+  (cytosol)
   Genes: 1005416.3.2331.peg

25. naphthoate synthase, EC 4.1.3.36
   O-Succinylbenzoyl-CoA -> CoA + 1,4-Dihydroxy-2-naphthoate  (cytosol)
   Genes: 1005416.3.3046.peg
   MetaNetX MNXR3857

26. isochorismate synthase, EC 5.4.99.6
   chorismate <-> Isochorismate  (cytosol)
   Genes: 1005416.3.854.peg or 1005416.3.3049.peg
   MetaNetX MNXR3070

27. 2-succinyl-5-enolpyruvyl-6-hydroxy-3-cyclohexene-1-carboxylic-acid synthase, EC 2.2.1.9
   2-Oxoglutarate + H+ + Isochorismate -> 2-Succinyl-5-enolpyruvyl-6-hydroxy-3-cyclohexene-1-carboxylate + CO2  (cytosol)
   Genes: 1005416.3.3048.peg
   MetaNetX MNXR57284

28. 2-succinyl-6-hydroxy-2,4-cyclohexadiene-1-carboxylate synthase, EC 4.2.99.20
   2-Succinyl-5-enolpyruvyl-6-hydroxy-3-cyclohexene-1-carboxylate -> 2-Succinyl-6-hydroxy-2,4-cyclohexadiene-1-carboxylate + Pyruvate  (cytosol)
   Genes: 1005416.3.3047.peg
   MetaNetX MNXR57288

Subsystem: Ubiquinone and other terpenoid-quinone biosynthesis